removalofsuperoxideradicals in an organism or community that the file does not name
Subsystem of PlantCoreMetabolism v1.3.0 (lisa-schoenherr/BHAC_C3_C4_model), a genome-scale metabolic model of an organism or community that the file does not name. It holds 3 reactions.

reaction | equation | compartment | EC | gene rule | PMID
CATAL-RXN:Catalase | 2 HYDROGEN-PEROXIDE → 2 H2O + OXYGEN-MOLECULE | peroxisome | 1.11.1.6 | - | -
SUPEROX-DISMUT-RXN:Superoxide dismutase | 2 H+ + 2 SUPER-OXIDE → OXYGEN-MOLECULE + HYDROGEN-PEROXIDE | plastid | 1.15.1.1 | - | -
SUPEROX-DISMUT-RXN:Superoxide dismutase | 2 SUPER-OXIDE + 2 H+ → HYDROGEN-PEROXIDE + OXYGEN-MOLECULE | cytoplasm | 1.15.1.1 | - | -